Psychrobacter_cryohalolentis_S28_bc23_testmultiplegenomes (TheMEMOLab/SalmonMicrobialGenomeAtlas_SMGA): Pyrimidine synthesis
Organism: Psychrobacter cryohalolentis
8 reactions and 10 genes.

1. Carbamoyl-Phosphate Synthase (Glutamine-Hydrolysing) (CBPS), EC 6.3.5.5
   2 ATP + L-glutamine + H2O + Bicarbonate → 2 ADP + Carbamoyl phosphate + L-glutamate + 2 H+ + phosphate  (cytosol)
   Genes: Psychrobacter_cryohalolentis_S28_bc23__testmultiplegenomes.RAST.CDS.905 and Psychrobacter_cryohalolentis_S28_bc23__testmultiplegenomes.RAST.CDS.904

2. aspartate carbamoyltransferase (ASPCT), EC 2.1.3.2
   L-aspartate + Carbamoyl phosphate → N-Carbamoyl-L-aspartate + H+ + phosphate  (cytosol)
   Genes: Psychrobacter_cryohalolentis_S28_bc23__testmultiplegenomes.RAST.CDS.595

3. Dihydroorotase (DHORTS), EC 3.5.2.3
   (S)-dihydroorotate + H2O ⇌ N-Carbamoyl-L-aspartate + H+  (cytosol)
   Genes: Psychrobacter_cryohalolentis_S28_bc23__testmultiplegenomes.RAST.CDS.596 or Psychrobacter_cryohalolentis_S28_bc23__testmultiplegenomes.RAST.CDS.2016

4. CTP Synthase (Glutamine) (CTPS2), EC 6.3.4.2
   ATP + L-glutamine + H2O + UTP → ADP + CTP + L-glutamate + 2 H+ + phosphate  (cytosol)
   Genes: Psychrobacter_cryohalolentis_S28_bc23__testmultiplegenomes.RAST.CDS.2030 or Psychrobacter_cryohalolentis_S28_bc23__testmultiplegenomes.RAST.CDS.2029

5. dihydoorotic acid dehydrogenase (quinone8) (DHORD2)
   (S)-dihydroorotate + Ubiquinone-8 → Orotate + Ubiquinol-8  (cytosol)
   Genes: Psychrobacter_cryohalolentis_S28_bc23__testmultiplegenomes.RAST.CDS.1217

6. Orotidine-5-phosphate pyrophosphate phosphoribosyltransferase (OROTPT)
   Orotate + 5-Phospho-alpha-D-ribose 1-diphosphate → Orotidine 5-phosphate + Diphosphate  (cytosol)
   Genes: Psychrobacter_cryohalolentis_S28_bc23__testmultiplegenomes.RAST.CDS.2203

7. Orotidine-5-Phosphate Decarboxylase (OMPDC), EC 4.1.1.23
   H+ + Orotidine 5-phosphate → CO2 + UMP  (cytosol)
   Genes: Psychrobacter_cryohalolentis_S28_bc23__testmultiplegenomes.RAST.CDS.1806

8. dihydroorotic acid (menaquinone-8) (DHORD5)
   (S)-dihydroorotate + Menaquinone 8 → Menaquinol 8 + Orotate  (cytosol)
   Genes: Psychrobacter_cryohalolentis_S28_bc23__testmultiplegenomes.RAST.CDS.1217